One subsystem of 28445.10 (emmamglass/ProbioticsAndWomensHealth), a genome-scale metabolic model of Mycobacterium intermedium: 4 reactions and 3 genes.
The model file names no subsystems; reactions are grouped by the subsystem or pathway that their identifiers have in BiGG, VMH, KEGG or MetaCyc, so a group may be only a fragment of its pathway.
Gene identifiers with a prefix, such as sdv:BN159_2506, appear to be sequence matches in KEGG and can belong to other species.

- (S)-DNPA + 2 H+ ⇌ 5-Deoxodihydrokalafungin in the cytosol. rxn04527, encoded by sdv:BN159_2506.
- epsilon-Rhodomycin T + H2O ⇌ 15-Demethoxy-epsilon-rhodomycin + H+ + Methanol in the cytosol. epsilon-rhodomycin-T acylhydrolase, encoded by ag:AAA83422.
- (1R,2R,4S)-2-ethyl-2,7-dihydroxy-1-(methoxycarbonyl)-6,11-dioxo-4-{[2,3,6-trideoxy-4-O-{2,6-dideoxy-4-O-[(2S,5S,6S)-5-hydroxy-6-methyltetrahydro-2H-pyran-2-yl]-alpha-L-lyxo-hexopyranosyl}-3-(dimethylammonio)-alpha-L-lyxo-hexopyranosyl]oxy}-1,2,3,4,6,11-hexahydrotetracen-5-olate + O2 → (1R,2R,4S)-2-ethyl-2,7-dihydroxy-1-(methoxycarbonyl)-6,11-dioxo-4-{[2,3,6-trideoxy-4-O-{2,6-dideoxy-4-O-[(2R,6S)-6-methyl-5-oxotetrahydro-2H-pyran-2-yl]-alpha-L-lyxo-hexopyranosyl}-3-(dimethylammonio)-alpha-L-lyxo-hexopyranosyl]oxy}-1,2,3,4,6,11-hexahydrotetracen-5-olate + H2O2 in the cytosol. aclacinomycin N:oxygen oxidoreductase (EC 1.1.3.-, 1.1.3.45), encoded by ag:ABI15166.
- O2 + (1R,2R,4S)-2-ethyl-2,7-dihydroxy-1-(methoxycarbonyl)-6,11-dioxo-4-{[2,3,6-trideoxy-4-O-{2,6-dideoxy-4-O-[(2R,6S)-6-methyl-5-oxotetrahydro-2H-pyran-2-yl]-alpha-L-lyxo-hexopyranosyl}-3-(dimethylammonio)-alpha-L-lyxo-hexopyranosyl]oxy}-1,2,3,4,6,11-hexahydrotetracen-5-olate → (1R,2R,4S)-2-ethyl-2,7-dihydroxy-1-(methoxycarbonyl)-6,11-dioxo-4-{[2,3,6-trideoxy-4-O-{2,6-dideoxy-4-O-[(2R,6S)-6-methyl-5-oxo-5,6-dihydro-2H-pyran-2-yl]-alpha-L-lyxo-hexopyranosyl}-3-(dimethylazaniumyl)-alpha-L-lyxo-hexopyranosyl]oxy}-1,2,3,4,6,11-hexahydrotetracen-5-olate + H2O2 in the cytosol. aclacinomycin A:oxygen oxidoreductase (EC 1.3.3.-, 1.3.3.14), encoded by ag:ABI15166.

Genes: sdv:BN159_2506, ag:AAA83422, ag:ABI15166

Subsystem: Biosynthesis of type II polyketide products